One subsystem of AGORA2 Escherichia coli KTE87, a genome-scale metabolic model of Escherichia coli KTE87, version 2.01: 20 reactions and 31 genes.

1. L-aspartate oxidase, EC 1.4.3.16
   L-aspartate + H2O + O2 => Hydrogen peroxide + Ammonium + Oxaloacetate  (cytosol)
   Genes: A1W7_RS08825 or WP_001094473.1

2. L-aspartate oxidase, EC 1.4.3.16
   L-aspartate + Fumarate => H+ + Iminoaspartate + Succinate  (cytosol)

3. quinolinate synthase, EC 4.1.99.-
   Dihydroxyacetone phosphate + Iminoaspartate => 2 H2O + phosphate + quinolinate(2-)  (cytosol)
   Genes: 1182692.3.1276.peg

4. Nicotinate-Nucleotide Diphosphorylase (Carboxylating), EC 2.4.2.19
   2 H+ + 5-Phospho-alpha-D-ribose 1-diphosphate + quinolinate(2-) => CO2 + Nicotinate D-ribonucleotide + Diphosphate  (cytosol)
   Genes: 1182692.3.488.peg

5. Nicotinate-Nucleotide Adenylyltransferase, EC 2.7.7.1, 2.7.7.18
   ATP + H+ + Nicotinate D-ribonucleotide => Deamino-NAD+ + Diphosphate  (cytosol)
   Genes: 1182692.3.1185_4.peg

6. NAD synthase (nh3), EC 6.3.1.5, 6.3.5.1
   ATP + Deamino-NAD+ + Ammonium => AMP + H+ + NAD+ + Diphosphate  (cytosol)
   Genes: 1182692.3.2284.peg

7. NAD Synthase (Glutamine-Hydrolysing), EC 6.3.5.1
   ATP + Deamino-NAD+ + L-glutamine + H2O => AMP + L-glutamate + H+ + NAD+ + Diphosphate  (cytosol)
   Genes: WP_000970080.1

8. Nicotinate-nucleotide dimethylbenzimidazole phosphoribosyltransferase, EC 2.4.2.21
   5,6-Dimethylbenzimidazole + Nicotinate D-ribonucleotide => N1-(5-Phospho-alpha-D-ribosyl)-5,6-dimethylbenzimidazole + H+ + Nicotinate  (cytosol)
   Genes: A1W7_RS11685 or WP_001166163.1

9. NAPRTase, EC 2.4.2.11
   H+ + Nicotinate + 5-Phospho-alpha-D-ribose 1-diphosphate => Nicotinate D-ribonucleotide + Diphosphate  (cytosol)
   Genes: WP_001304764.1 or A1W7_RS17280

10. Nicotinate D-Ribonucleotide Phosphohydrolase, EC 3.1.3.-, 3.1.3.5
   H2O + Nicotinate D-ribonucleotide => Nicotinate D-ribonucleoside + phosphate  (cytosol)
   Genes: A1W7_RS01355 or A1W7_RS01340 or A1W7_RS01350 or A1W7_RS19205

11. nucleotide phosphatase, EC 2.4.2.1
   H+ + Nicotinate + alpha-D-Ribose 1-phosphate <=> Nicotinate D-ribonucleoside + phosphate  (cytosol)
   Genes: A1W7_RS22325 or (WP_000224879.1 or WP_000283878.1)

12. L-aspartate oxidase, EC 1.4.3.16
   L-aspartate + O2 => Hydrogen peroxide + H+ + Iminoaspartate  (cytosol)
   Genes: 1182692.3.3256.peg

13. NAD Kinase, EC 2.7.1.23
   ATP + NAD+ => ADP + H+ + NADP+  (cytosol)
   Genes: A1W7_RS08630

14. NAD kinase (dTTP), EC 2.7.1.23
   dTTP + NAD+ => dTDP + H+ + NADP+  (cytosol)
   Genes: A1W7_RS08630

15. NADP phosphatase, EC 3.1.3.-, 3.1.3.1, 3.1.3.2
   H2O + NADP+ => NAD+ + phosphate  (cytosol)
   Genes: WP_001298457.1

16. nicotinamide-nucleotide adenylyltransferase, EC 2.7.7.1, 2.7.7.18
   ATP + H+ + NMN => NAD+ + Diphosphate  (cytosol)
   Genes: (A1W7_RS22295 or A1W7_RS00690) or A1W7_RS18615

17. NMN phosphatase, EC 3.1.3.2
   ADP + H+ + NMN => ATP + N-Ribosylnicotinamide  (cytosol)
   Genes: (A1W7_RS22295 or A1W7_RS00690) or A1W7_RS22120

18. Purine-Nucleoside Phosphorylase, EC 2.4.2.-, 2.4.2.1
   phosphate + N-Ribosylnicotinamide <=> H+ + Nicotinamide + alpha-D-Ribose 1-phosphate  (cytosol)
   Genes: A1W7_RS22325 or (WP_000224879.1 or WP_000283878.1)

19. nicotinamidase, EC 3.5.1.19
   H2O + Nicotinamide => Nicotinate + Ammonium  (cytosol)
   Genes: A1W7_RS13275

20. NAD(P) transhydrogenase (B-specific), EC 1.6.1.1
   NAD+ + NADPH <=> NADH + NADP+  (cytosol)
   Genes: (WP_001120806.1 or A1W7_RS01225) or A1W7_RS14095 or (A1W7_RS14100 or WP_000014036.1)

Subsystem: NAD metabolism